Path2Models BMID000000141320: Aflatoxin biosynthesis
Organism: Syntrophobotulus glycolicus (strain DSM 8271 / FlGlyR)
1 reaction and 4 genes.
The model assigns no subsystems; reactions are grouped by the KEGG pathway of their KEGG reaction, so a group may be only a fragment of its pathway. Arrows are two-way because the pipeline did not curate directions.

1. Acetyl-CoA:carbon-dioxide ligase (ADP-forming), EC 6.4.1.2
   H(+) + malonyl-CoA(5-) + ADP + phosphate <=> acetyl-CoA(4-) + ATP + bicarbonate  (intracellular)
   Genes: Sgly_3027 or Sgly_3028 or Sgly_3029 or Sgly_3031
   KEGG R00742